Branched-Chain Amino Acid Biosynthesis in Vibrio cholerae O1 biovar El Tor str. N16961
Subsystem of Vibrio_cholerae_O1_biovar_eltor_str._N16961_SEED_model (yw595/SEED), a genome-scale metabolic model of Vibrio cholerae O1 biovar El Tor str. N16961. It holds 14 reactions and 13 genes.

reaction | equation | compartment | EC | gene rule | PMID
rxn00737: L-threonine ammonia-lyase | L-Threonine -> NH3 + 2-Oxobutyrate | cytosol | 4.3.1.19 | peg.27 | -
rxn03194: (S)-2-Aceto-2-hydroxybutanoate pyruvate-lyase (carboxylating) | 2-Oxobutyrate + 2-Hydroxyethyl-ThPP <-> TPP + 2-Aceto-2-hydroxybutanoate | cytosol | 2.2.1.6 | (peg.2452 and peg.2453) or (peg.30 and peg.31) | -
rxn00011: pyruvate:thiamin diphosphate acetaldehydetransferase | Pyruvate + TPP + H+ -> CO2 + 2-Hydroxyethyl-ThPP | cytosol | 1.2.4.1 | (peg.1571) or (peg.2385) or (peg.2452 and peg.2453) or (peg.30 and peg.31) | -
rxn02185: 2-Acetolactate pyruvate-lyase (carboxylating) | TPP + ALCTT <-> Pyruvate + 2-Hydroxyethyl-ThPP | cytosol | 2.2.1.6 | (peg.1571) or (peg.2452 and peg.2453) or (peg.30 and peg.31) | -
rxn03436: (S)-2-Aceto-2-hydroxybutanoate:NADP+ oxidoreductase (isomerizing) | 2-Aceto-2-hydroxybutanoate <-> (R)-3-Hydroxy-3-methyl-2-oxopentanoate | cytosol | 1.1.1.86 | peg.160 | -
rxn03435: (R)-2,3-Dihydroxy-3-methylpentanoate:NADP+ oxidoreductase | NADP + 2,3-Dihydroxy-3-methylvalerate <-> NADPH + H+ + (R)-3-Hydroxy-3-methyl-2-oxopentanoate | cytosol | 1.1.1.86 | peg.160 | -
rxn03068: (R)-2,3-Dihydroxy-3-methylbutanoate:NADP+ oxidoreductase | NADP + 2,3-Dihydroxy-isovalerate <-> NADPH + H+ + 2-Oxo-3-hydroxyisovalerate | cytosol | 1.1.1.86 | peg.160 | -
rxn02187: 2-Acetolactate methylmutase | ALCTT <-> 2-Oxo-3-hydroxyisovalerate | cytosol | 5.4.99.3 | peg.160 | -
rxn00898: 2,3-Dihydroxy-3-methylbutanoate hydro-lyase | 2,3-Dihydroxy-isovalerate -> H2O + 3-Methyl-2-oxobutanoate | cytosol | 4.2.1.9 | peg.28 | -
rxn00902: 3-Carboxy-3-hydroxy-4-methylpentanoate 3-methyl-2-oxobutanoate-lyase | H2O + Acetyl-CoA + 3-Methyl-2-oxobutanoate -> CoA + H+ + 2-Isopropylmalate | cytosol | 4.1.3.12 | peg.2460 | -
rxn02789: 2-Isopropylmalate hydro-lyase | 2-Isopropylmalate <-> H2O + 2-Isopropylmaleate | cytosol | 4.2.1.33 | peg.2462 and peg.2463 | -
rxn02811: 3-Isopropylmalate hydro-lyase | 3-Isopropylmalate <-> H2O + 2-Isopropylmaleate | cytosol | 4.2.1.33 | peg.2462 and peg.2463 | -
rxn03437: (R)-2,3-Dihydroxy-3-methylpentanoate hydro-lyase | 2,3-Dihydroxy-3-methylvalerate -> H2O + 3MOP | cytosol | 4.2.1.9 | peg.28 | -
rxn03062: 3-Isopropylmalate:NAD+ oxidoreductase | NAD + 3-Isopropylmalate <-> NADH + H+ + 2-isopropyl-3-oxosuccinate | cytosol | 1.1.1.85 | peg.2461 | -

Genes: peg.1571, peg.2385, peg.2452, peg.2453, peg.30, peg.31, peg.2462, peg.2463, peg.2460, peg.160, peg.27, peg.28, peg.2461